Methylocystis (asaldivar93/cobra): Reactions with no subsystem (part 5 of 5)
Organism: an organism or community that the file does not name
1098 reactions and 2520 genes.

reaction | equation | compartment | EC | gene rule | PMID
_SULFITE_REDUCT_RXN_Meis | 3 NADPH + 5 PROTON cy + Sulfite <-> Hydrogen sulfide + 3 NADP+ + 3 H2O | cytosol | - | YJR137C or YFR030W or EG10190 or EG10191 | -
_NAD_KIN_RXN_Meis | NAD+ + ATP <-> PROTON cy + NADP+ + ADP | cytosol | - | AT3G21070 or AT1G21640 or G3O-31684 or G3O-30162 or G3O-34081 or HS00233 or EG12192 | -
_2771_RXN_Meis | PROTON cy + NMN + ATP <-> NAD+ + Diphosphate | cytosol | - | G-6301 or G-6302 or G-9458 or YLR328W or YGR010W or HS10701 or HS08173 or HS08953 or EG11335 | -
_RXN_15741_Meis | (1S)-1,4-anhydro-1-(4-hydroxyphenyl)-5-O-phosphonato-D-ribitol + 1-deoxy-1-(N6-lysino)-D-fructose + ATP <-> 4-(beta-D-ribofuranosyl)-N-succinylaminobenzene 5'-phosphate + ADP + Phosphate + 2 PROTON cy | cytosol | - | G-34505 | -
_RXN_15742_Meis | 4-(beta-D-ribofuranosyl)-N-succinylaminobenzene 5'-phosphate <-> (1S)-1-(4-aminophenyl)-1,4-anhydro-5-O-phosphonato-D-ribitol + Fumarate | cytosol | - | G-34506 | -
_RXN_15734_Meis | (1S)-1-(4-aminophenyl)-1,4-anhydro-5-O-phosphonato-D-ribitol + CPD-16954 -> CPD-16955 + Diphosphate | cytosol | - | G-11141 | -
_RXN_15733_Meis | 2-amino-6-[1-hydroxyethyl]-7-methyl-7,8-dihydropterin + ATP <-> CPD-16954 + AMP + PROTON cy | cytosol | - | G-15929 | -
_RXN_8124_Meis | 4-Hydroxybenzoate + 5-Phospho-alpha-D-ribose 1-diphosphate + PROTON cy <-> (1S)-1,4-anhydro-1-(4-hydroxyphenyl)-5-O-phosphonato-D-ribitol + CO2 + Diphosphate | cytosol | - | G-11117 | -
_RXN_21317_Meis | ATP + 5'-deoxyribose <-> ADP + 5-Deoxy-alpha-D-ribose-1-phosphate + PROTON cy | cytosol | - | G-80671 | -
_RXN_21315_Meis | 5-Deoxy-alpha-D-ribose-1-phosphate <-> 5-deoxyribulose 1-phosphate | cytosol | - | G-80670 or G-15512 | -
_SORBDEG_PWY_Meis | D-Sorbitol 6-phosphate + NAD+ <-> Beta-D-Fructose 6-phosphate + NADH + PROTON cy | cytosol | - | G-134 or G-9972 or EG10971 | -
_RXN_8506_Meis | NAD+ + FADH2 <-> FAD + NADH + 2 PROTON cy | cytosol | - | G-11234 or G-11526 or G-80420 or G-80421 or G-80422 or EG10334 | -
_RXN0_5224_Meis | Bicarbonate + PROTON cy <-> CO2 + H2O | cytosol | - | G-11111 or AT3G01500 or G-43870 or G-43871 or HS05785 or TX72_RS11470 or TX72_RS09430 or TX72_RS01030 or TX72_RS11455 or TX72_RS11460 or TX72_RS11590 or TX72_RS11465 or TX72_RS01040 or TX72_RS01035 or TX72_RS07640 or TX72_RS11390 or TX72_RS10380 or TX72_RS11185 or TX72_RS08620 or TX72_RS08625 or TX72_RS08615 or EG10176 or EG12319 | -
_UREIDOGLYCOLATE_HYDROLASE_RXN_Meis | 2 PROTON cy + H2O + (-)-Ureidoglycolate -> 2 Ammonia + CO2 + Glyoxylate | cytosol | - | AT5G43600 | -
_RXN_9660_Meis | Trans-Dec-2-enoyl-[acyl-carrier protein] + NADH + PROTON cy <-> Decanoyl-ACP (n-C10:0ACP) + NAD+ | cytosol | - | G-10792 or G185E-6762 or EG11528 | -
_PMPOXI_RXN_Meis | O2 + H2O + Pyridoxamine 5'-phosphate -> Ammonia + Hydrogen peroxide + Pyridoxal 5'-phosphate | cytosol | - | G-15540 or YBR035C or HS03105 or EG11487 | -
_UDP_GLUCURONATE_4_EPIMERASE_RXN_Meis | UDP-D-glucuronate <-> UDPgalacturonate | cytosol | - | AT2G45310 or G-17651 | -
_RXN0_5227_Meis | CPD0-1082 + H2O <-> (2S,6R)-2-azaniumyl-6-{[(4R)-4-{[(2S)-2-azaniumylpropanoyl]amino}-4-carboxylatobutanoyl]amino}heptanedioate + D-Alanine | cytosol | - | G-55110 or G7147 or G6621 | -
_RXN_18014_Meis | ATP + D-Alanine + D-alanine-carrier-protein <-> D-Ala-DltC + AMP + Diphosphate | cytosol | - | G-44720 or G-44690 or BSU38500 or G-44671 or G-63040 | -
_SUCROSE_PHOSPHATASE_RXN_Meis | 6-O-Phosphonosucrose + H2O -> Sucrose + Phosphate | cytosol | - | G-17676 or G-17673 | -
_SUCROSE_PHOSPHORYLASE_RXN_Meis | Sucrose + Phosphate -> Beta-D-fructose + 1-O-phosphono-alpha-D-glucopyranose | cytosol | - | G-9706 or G-9707 | -
_FRUCTOKINASE_RXN_Meis | Beta-D-fructose + ATP -> PROTON cy + Beta-D-Fructose 6-phosphate + ADP | cytosol | - | G-9681 or G-9695 or G-9704 or AT4G29130 or G-9868 or G-9932 or EG11288 | -
_32148_RXN_Meis | Sucrose + H2O -> Beta-D-fructose + D-Glucose | cytosol | - | G-43901 or AT4G09510 or HS01688 | -
_BM_Carbohydrates_Meis | 2e-06 GDP-D-mannose + 0.000448 Glycogen + 2.6e-05 Sucrose -> Carbohydrates | cytosol | - | - | -
_DIOHBUTANONEPSYN_RXN_Meis | D-Ribulose 5-phosphate -> PROTON cy + Formate + 3,4-dihydroxy-2-butanone 4-phosphate | cytosol | - | G-11172 or G-11178 or AT5G64300 or EG10465 | -
_PGLUCONDEHYDRAT_RXN_Meis | 6-Phospho-D-gluconate -> 2-Dehydro-3-deoxy-D-gluconate 6-phosphate + H2O | cytosol | - | EG10257 | -
_KDPGALDOL_RXN_Meis | 2-Dehydro-3-deoxy-D-gluconate 6-phosphate -> Glyceraldehyde 3-phosphate + Pyruvate | cytosol | - | G-3765 or G-3788 or G-12014 or G-17632 or G-44178 or EG10256 | -
_VALINE_PYRUVATE_AMINOTRANSFER_RXN_Meis | Pyruvate + L-Valine -> L-Alanine + 3-Methyl-2-oxobutanoate | cytosol | - | EG10107 | -
_RXN_9952_Meis | 6-Phospho-D-gluconate + NADP+ -> D-Ribulose 5-phosphate + CO2 + NADPH | cytosol | - | G-5301 or HS06949 or EG10411 | -
_URACIL_PRIBOSYLTRANS_RXN_Meis | 5-Phospho-alpha-D-ribose 1-diphosphate + Uracil -> Diphosphate + UMP | cytosol | - | YHR128W or AT3G53900 or EG11332 | -
_RXN_12002_Meis | ATP + UMP <-> ADP + UDP | cytosol | - | HS08663 or AT5G26667 or YKL024C or EG11539 | -
_SUCCCOASYN_RXN_Meis | Succinate + CoA + ATP <-> Succinyl-CoA + ADP + Phosphate | cytosol | - | G-10133 or G-10132 or G-10138 or G-10137 or HS08877 or HS06116 or G185E-5106 or G185E-5107 or G-18025 or G-18026 or EG10981 or EG10982 | -
_CDPKIN_RXN_Meis | CDP + ATP -> CTP + ADP | cytosol | - | HS04463 or HS00300 or AT4G09320 or YKL067W or EG10650 or EG10032 | -
_BM_RNA_Meis | 4.13333e-05 ATP + 6.75257e-05 UTP + 6.78765e-05 CTP + 8.75243e-05 GTP -> RNA | cytosol | - | - | -
_RXN_11832_Meis | ATP + CMP <-> ADP + CDP | cytosol | - | G-180 or HS08663 or AT5G26667 or YKL024C or EG11265 | -
_THREONINE__TRNA_LIGASE_RXN_Meis | TRNA(Thr) + L-Threonine + ATP <-> L-Threonyl-tRNA(Thr) + Diphosphate + AMP | cytosol | - | EG11001 | -
_ATPPHOSPHORIBOSYLTRANS_RXN_Meis | ATP + 5-Phospho-alpha-D-ribose 1-diphosphate -> 1-(5-Phosphoribosyl)-ATP + Diphosphate | cytosol | - | G-216 or AT1G58080 or AT1G09795 or EG10449 | -
_OROPRIBTRANS_RXN_Meis | 5-Phospho-alpha-D-ribose 1-diphosphate + Orotate <-> Orotidine 5'-phosphate + Diphosphate | cytosol | - | AT3G54470 or BSU15560 or YML106W or YMR271C or EG10808 | -
_PRPPAMIDOTRANS_RXN_Meis | 5-Phospho-alpha-D-ribose 1-diphosphate + L-Glutamine + H2O -> 5-Phospho-beta-D-ribosylamine + Diphosphate + L-Glutamate | cytosol | - | YMR300C or HS05157 or EG10794 | -
_NICOTINATEPRIBOSYLTRANS_RXN_Meis | Nicotinate + 5-Phospho-alpha-D-ribose 1-diphosphate + ATP + H2O -> Nicotinate D-ribonucleotide + Diphosphate + ADP + Phosphate | cytosol | - | YOR209C or EG10742 | -
_RXN_19342_Meis | cob(II)inamide + a <-> [corrinoid adenosyltranferase]-cob(II)inamide | cytosol | - | G-10061 or G-11346 | -
_NAD_SYNTH_GLN_RXN_Meis | ATP + Deamino-NAD+ + L-Glutamine + H2O -> PROTON cy + L-Glutamate + AMP + Diphosphate + NAD+ | cytosol | - | YHR074W or HS10587 or EG10663 | -
_RXN_2425_Meis | (E)-3,4-dehydroadipoyl-CoA + H2O <-> (3S)-3-Hydroxyadipyl-CoA | cytosol | - | G-12264 | -
_GLUTAMINE__TRNA_LIGASE_RXN_Meis | TRNA(Gln) + L-Glutamine + ATP <-> L-Glutaminyl-tRNA(Gln) + Diphosphate + AMP | cytosol | - | G-10742 or EG10390 | -
_2_METHYLCITRATE_DEHYDRATASE_RXN_Meis | (2S,3S)-2-hydroxybutane-1,2,3-tricarboxylic acid -> Cis-2-Methylaconitate + H2O | cytosol | - | G-10383 or G6199 | -
_THIAZOLSYN2_RXN_Meis | Dehydroglycine + 1-deoxy-D-xylulose 5-phosphate + Thiocarboxyadenylated-ThiS-Proteins <-> (2R,5Z)-4-methyl-5-[2-(phosphonatooxy)ethylidene]-2,5-dihydro-1,3-thiazole-2-carboxylate + Thi-S + 2 H2O | cytosol | - | BSU11690 or EG11589 | -
_BM_Peptidoglycan_Meis | 0.0001 Undecaprenyl-diphospho-N-acetylmuramoyl-L-alanyl-D-glutamyl-meso-2,6-diaminopimeloyl-D-alanyl-D-alanine [cytosol] + 7.6753e-06 CPD-17985 [periplasm] + 7.6753e-06 CPD0-2579 [periplasm] + 7.6753e-06 CPD-17986 [periplasm] + 7.6753e-06 CPD-18809 [periplasm] + 7.6753e-06 CPD-17987 [periplasm] + 7.6753e-06 CPD-17988 [periplasm] + 1.6735e-06 Gro-P-Teichoic-peptidoglycan [periplasm] -> Peptidoglycan [cytosol] | several | - | - | -
_GUANYL_KIN_RXN_Meis | ATP + GMP <-> ADP + GDP | cytosol | - | HS07104 or AT2G41880 or YDR454C or EG10965 | -
_ASPARTATEKIN_RXN_Meis | 1-deoxy-1-(N6-lysino)-D-fructose + ATP -> 4-Phospho-L-aspartate + ADP | cytosol | - | G-55014 or G-4962 or G-4961 or G-5062 or G-5061 or G-5063 or AT3G02020 or G-58240 or BSU16760 or EG10590 or EG10998 or EG10550 | -
_L_ASPARTATE_OXID_RXN_Meis | 1-deoxy-1-(N6-lysino)-D-fructose + O2 -> PROTON cy + Iminoaspartate + Hydrogen peroxide | cytosol | - | AT5G14760 or EG10631 | -
_ASPARTATE__TRNA_LIGASE_RXN_Meis | TRNA(Asp) + 1-deoxy-1-(N6-lysino)-D-fructose + ATP <-> L-Aspartyl-tRNA(Asp) + Diphosphate + AMP | cytosol | - | G-10740 or G-10741 or EG10097 | -
_ASPARTATE_RACEMASE_RXN_Meis | 1-deoxy-1-(N6-lysino)-D-fructose <-> Asp D | cytosol | - | G-11869 | -
_PHENYLALANINE__TRNA_LIGASE_RXN_Meis | TRNA(Phe) + L-Phenylalanine + ATP <-> L-Phenylalanyl-tRNA(Phe) + Diphosphate + AMP | cytosol | - | EG10710 or EG10709 | -
_VALINE__TRNA_LIGASE_RXN_Meis | TRNA(Val) + L-Valine + ATP <-> L-Valyl-tRNA(Val) + Diphosphate + AMP | cytosol | - | EG11067 | -
_FCLEPIM_RXN_Meis | GDP-4-dehydro-6-deoxy-D-mannose <-> GDP-4-dehydro-beta-L-fucose | cytosol | - | AT1G73250 or EG11788 | -
_RXN1G_288_Meis | C78-alpha-mycolate-pks13 + CPD1G-69 <-> 6-O-mycolyl-beta-D-mannopyranosyl-1-phosphoheptaprenol + PKS13 | cytosol | - | G185E-8098 | -
_RXN1G_807_Meis | 6-O-mycolyl-beta-D-mannopyranosyl-1-phosphoheptaprenol + Alpha,alpha'-Trehalose 6-phosphate <-> 6'-O-mycolyltrehalose-6'phosphate + CPD1G-69 | cytosol | - | G185E-5399 | -
_RXN1G_811_Meis | 6-O-trans-keto-mycolyl-beta-D-mannopyranosyl-1-phosphoheptaprenol + Alpha,alpha'-Trehalose 6-phosphate <-> 6-O-trans-keto-mycolyl-trehalose 6-phosphate + CPD1G-69 | cytosol | - | G185E-5399 | -
_RXN1G_810_Meis | 6-O-cis-keto-mycolyl-beta-D-mannopyranosyl-1-phosphoheptaprenol + Alpha,alpha'-Trehalose 6-phosphate <-> 6-O-cis-keto-mycolyl-trehalose 6-phosphate + CPD1G-69 | cytosol | - | G185E-5399 | -
_RXN1G_809_Meis | 6-O-trans-methoxy-mycolyl-beta-D-mannopyranosyl-1-phosphoheptaprenol + Alpha,alpha'-Trehalose 6-phosphate <-> 6-O-trans-methoxy-mycolyl-trehalose 6-phosphate + CPD1G-69 | cytosol | - | G185E-5399 | -
_RXN1G_808_Meis | 6-O-cis-methoxy-mycolyl-beta-D-mannopyranosyl-1-phosphoheptaprenol + Alpha,alpha'-Trehalose 6-phosphate <-> 6-O-cis-methoxy-mycolyl-trehalose 6-phosphate + CPD1G-69 | cytosol | - | G185E-5399 | -
_RXN1G_292_Meis | C87-trans-keto-mycolate-pks13 + CPD1G-69 <-> 6-O-trans-keto-mycolyl-beta-D-mannopyranosyl-1-phosphoheptaprenol + PKS13 | cytosol | - | G185E-8098 | -
_RXN1G_291_Meis | C86-cis-keto-mycolate-pks13 + CPD1G-69 <-> 6-O-cis-keto-mycolyl-beta-D-mannopyranosyl-1-phosphoheptaprenol + PKS13 | cytosol | - | G185E-8098 | -
_RXN1G_290_Meis | C86-trans-methoxy-mycolate-pks13 + CPD1G-69 <-> 6-O-trans-methoxy-mycolyl-beta-D-mannopyranosyl-1-phosphoheptaprenol + PKS13 | cytosol | - | G185E-8098 | -
_RXN1G_289_Meis | C85-cis-methoxy-mycolate-pks13 + CPD1G-69 <-> 6-O-cis-methoxy-mycolyl-beta-D-mannopyranosyl-1-phosphoheptaprenol + PKS13 | cytosol | - | G185E-8098 | -
_RXN1G_1436_Meis | 6-O-cis-methoxy-mycolyl-trehalose 6-phosphate + H2O -> CPD1G-1345 + Phosphate | cytosol | - | G185E-6208 or G185E-7677 | -
_RXN1G_1634_Meis | Mycobacterial-Arabinogalactans + CPD1G-1345 <-> arabinogalactan-cis-methoxy-mycolate + (Glc)2 | cytosol | - | G185E-8100 or G185E-6081 or G185E-4246 | -
_RXN1G_1637_Meis | Mycobacterial-Arabinogalactans + CPD1G-1354 <-> arabinogalactan-trans-keto-mycolate + (Glc)2 | cytosol | - | G185E-8100 or G185E-6081 or G185E-4246 | -
_RXN1G_1636_Meis | Mycobacterial-Arabinogalactans + CPD1G-1353 <-> arabinogalactan-cis-keto-mycolate + (Glc)2 | cytosol | - | G185E-8100 or G185E-6081 or G185E-4246 | -
_RXN1G_1635_Meis | Mycobacterial-Arabinogalactans + CPD1G-1346 <-> arabinogalactan-trans-methoxy-mycolate + (Glc)2 | cytosol | - | G185E-8100 or G185E-6081 or G185E-4246 | -
_RXN1G_1633_Meis | Mycobacterial-Arabinogalactans + CPD1G-1344 <-> CPD1G-1531 + (Glc)2 | cytosol | - | G185E-8100 or G185E-6081 or G185E-4246 | -
_RXN1G_1152_Meis | CPD1G-855 + (Glc)2 -> 2 CPD1G-1354 | cytosol | - | G185E-8100 or G185E-6081 or G185E-4246 | -
_RXN1G_1437_Meis | 6-O-trans-methoxy-mycolyl-trehalose 6-phosphate + H2O -> CPD1G-1346 + Phosphate | cytosol | - | G185E-6208 or G185E-7677 | -
_RXN1G_1438_Meis | 6-O-cis-keto-mycolyl-trehalose 6-phosphate + H2O -> CPD1G-1353 + Phosphate | cytosol | - | G185E-6208 or G185E-7677 | -
_RXN1G_1439_Meis | 6-O-trans-keto-mycolyl-trehalose 6-phosphate + H2O -> CPD1G-1354 + Phosphate | cytosol | - | G185E-6208 or G185E-7677 | -
_RXN1G_1435_Meis | 6'-O-mycolyltrehalose-6'phosphate + H2O -> CPD1G-1344 + Phosphate | cytosol | - | G185E-6208 or G185E-7677 | -
_RXN1G_874_Meis | 2 CPD1G-1344 -> 6-O-[(11E)-3-hydroxy-2-tetradecyloctadec-11-enoyl]-alpha-D-glucopyranosyl 6-O-[(11E)-3-hydroxy-2-tetradecyloctadec-11-enoyl]-alpha-D-glucopyranoside + (Glc)2 | cytosol | - | G185E-8100 or G185E-6081 or G185E-4246 | -
_RXN1G_3667_Meis | a trans-delta20-39-oxo-40-methyl-C60:1-[acp] <-> a trans-keto-C61-meroacyl-[acp] | cytosol | - | G185E-4635 | -
_RXN0_6550_Meis | 5'-Deoxyadenosine + H2O -> 5'-deoxyribose + Adenine | cytosol | - | G-80672 or EG11090 | -
_RXN_10622_Meis | Cyclic de-hypoxanthine futalosine <-> 1,4-dihydroxy-6-naphthoate + entidad molecular | cytosol | - | G-11333 or G-17742 | -
_RXN_17473_Meis | (S)-S-adenosyl-L-methionine + 6-[(4R,5R)-2-oxo-5-(sulfanylmethyl)imidazolidin-4-yl]hexanoic acid -> Biotin + 5'-Deoxyadenosine + L-Methionine + PROTON cy | cytosol | - | G-80657 or G-301 or AT2G43360 or EG10118 | -
_BIOTINLIG_RXN_Meis | a [biotin carboxyl-carrier protein]-L-lysine + Biotin + ATP -> Diphosphate + AMP + a [biotin carboxyl-carrier protein]-N6-biotinyl-L-lysine + PROTON cy | cytosol | - | AT2G25710 or EG10123 | -
_RXN_7101_Meis | 2 a [biotin carboxyl-carrier protein]-N6-biotinyl-L-lysine -> a [biotin carboxyl-carrier-protein dimer]-N6-biotinyl-L-lysine | cytosol | - | - | -
_4_HYDROXYPHENYLPYRUVATE_DIOXYGENASE_RXN_Meis | 3-(4-Hydroxyphenyl)pyruvate + O2 -> CO2 + Homogentisate | cytosol | - | G-2326 or G-9316 or G-10608 | -
_HOMOGENTISATE_12_DIOXYGENASE_RXN_Meis | O2 + Homogentisate -> PROTON cy + 4 Maleylacetoacetate | cytosol | - | HS03728 or G-9320 or G-9323 | -
_MALEYLACETOACETATE_ISOMERASE_RXN_Meis | 4 Maleylacetoacetate <-> 4 Fumarylacetoacetate | cytosol | - | HS02114 or G-9327 | -
_FUMARYLACETOACETASE_RXN_Meis | H2O + 4 Fumarylacetoacetate -> PROTON cy + Fumarate + Acetoacetate | cytosol | - | G-9329 or HS02536 | -
_DIAMINOPIMEPIM_RXN_Meis | LL-2,6-Diaminoheptanedioate -> Meso-2,6-Diaminoheptanedioate | cytosol | - | G-4881 or G-5086 or EG10209 | -
_RXN_15004_Meis | LysW-L-ornithine + H2O -> Ornithine + LysW-C-Terminal-L-Glutamate | cytosol | - | G-17816 | -
_ORNITHINE_CYCLODEAMINASE_RXN_Meis | Ornithine -> L-Proline + Ammonia | cytosol | - | G-44138 or G-9007 | -
_ORNITHINE_RACEMASE_RXN_Meis | Ornithine <-> Orn D | cytosol | - | G-11574 or G-58279 | -
_ORNMUTST_RXN_Meis | Orn D <-> (2R,4S)-2,4-diaminopentanoate | cytosol | - | G-9592 or G-9593 | -
_RXN0_5183_Meis | Amylotriose + H2O -> Maltose + D-Glucose | cytosol | - | EG10565 | -
_AMYLOMALT_RXN_Meis | Amylotriose + Maltose -> Maltotetraose + D-Glucose | cytosol | - | AT5G64860 or G-1591 or AT2G40840 or EG10561 | -
_RXN0_5182_Meis | Maltotetraose + Phosphate -> Amylotriose + 1-O-phosphono-alpha-D-glucopyranose | cytosol | - | EG10560 | -
_RXN_12193_Meis | Maltose + Linear maltodextrin -> D-Glucose | cytosol | - | G-12578 | -
_RXN_9024_Meis | CPD0-1027 + H2O -> D-Glucose | cytosol | - | YIL099W | -
_RXN_9025_Meis | CPD0-1027 + Phosphate -> 1-O-phosphono-alpha-D-glucopyranose | cytosol | - | YPR160W or HS02178 or HS02099 or HS00949 | -
_RXN_19947_Meis | CPD0-971 -> CPD0-1027 | cytosol | - | HS08717 or YPR184W | -
_PDXJ_RXN_Meis | 1-Amino-3-(phosphohydroxy)propan-2-one + 1-deoxy-D-xylulose 5-phosphate -> PROTON cy + Pyridoxine 5'-phosphate + Phosphate + 2 H2O | cytosol | - | EG10693 | -
_PNPOXI_RXN_Meis | O2 + Pyridoxine 5'-phosphate -> Hydrogen peroxide + Pyridoxal 5'-phosphate | cytosol | - | G-15540 or YBR035C or HS03105 or EG11487 | -
_GLYCINE__TRNA_LIGASE_RXN_Meis | TRNA(Gly) + Glycine + ATP <-> Glycyl-tRNA(Gly) + Diphosphate + AMP | cytosol | - | EG10409 or EG10410 | -
_RXN_12614_Meis | Glycine + O2 -> Dehydroglycine + Hydrogen peroxide + PROTON cy | cytosol | - | BSU11670 | -
_RXN_13179_Meis | O-Phospho-4-hydroxy-L-threonine + NAD+ <-> 1-Amino-3-(phosphohydroxy)propan-2-one + CO2 + NADH | cytosol | - | EG10691 | -
_PHOSPHOKETOLASE_RXN_Meis | Phosphate + D-Xylulose 5-phosphate -> H2O + Glyceraldehyde 3-phosphate + Acetyl phosphate | cytosol | - | G-9941 or G-9717 or G-9716 | -
_RXN0_2382_Meis | L-Serine + Indole -> L-Tryptophan + H2O | cytosol | - | G-234 or G-2603 or G-2622 or AT5G54810 or AT5G38530 or EG11025 | -
_TRYPTOPHAN__TRNA_LIGASE_RXN_Meis | L-Tryptophan + TRNA(Trp) + ATP <-> AMP + Diphosphate + L-Tryptophanyl-tRNA(Trp) | cytosol | - | EG11030 | -
_CHORISMATEMUT_RXN_Meis | Chorismate -> Prephenate | cytosol | - | G-279 or G-286 or AT3G29200 or AT5G10870 or AT1G69370 or G-12215 or EG11039 or EG10707 | -
_PREPHENATEDEHYDROG_RXN_Meis | Prephenate + NAD+ -> 3-(4-Hydroxyphenyl)pyruvate + CO2 + NADH | cytosol | - | G-16085 or EG11039 | -
_ISOCHORSYN_RXN_Meis | Chorismate <-> Isochorismate | cytosol | - | AT1G74710 or G-1662 or G-10531 or G-10532 or VC0773 or G-11711 or G-11718 or EG12362 or EG10261 | -
_ISOCHORMAT_RXN_Meis | H2O + Isochorismate -> Pyruvate + 2,3-Dihydro-2,3-dihydroxybenzoate | cytosol | - | G-10614 or VC0771 or EG10260 | -
_DHBDEHYD_RXN_Meis | 2,3-Dihydro-2,3-dihydroxybenzoate + NAD+ -> 2,3-Dihydroxybenzoate + NADH + PROTON cy | cytosol | - | G-10616 or VC0774 or EG10259 | -
_RXN_12345_Meis | Chorismate -> 3-[(1-carboxylatovinyl)oxy]benzoate + H2O | cytosol | - | G-12801 or G-17743 or G-11332 | -
_CHORPYRLY_RXN_Meis | Chorismate -> 4-Hydroxybenzoate + Pyruvate | cytosol | - | G-17958 or G-34507 or G-44338 or G185E-7203 or G-55295 or G-58116 or G-58118 or EG11369 | -
_RXN_9222_Meis | All-trans-Heptaprenyl diphosphate + 4-Hydroxybenzoate -> 3-[(2E,6E,10E,14E,18E,22E)-3,7,11,15,19,23,27-heptamethyloctacosa-2,6,10,14,18,22,26-heptaen-1-yl]-4-hydroxybenzoic acid + Diphosphate | cytosol | - | - | -
_25139_RXN_Meis | (2E,6E,10E,14E,18E,22E,26E,30E)-3,7,11,15,19,23,27,31,35-nonamethylhexatriaconta-2,6,10,14,18,22,26,30,34-nonaen-1-yl trihydrogen diphosphate + 4-Hydroxybenzoate -> 3-nonaprenyl-4-hydroxybenzoic acid + Diphosphate | cytosol | - | G-10583 or AT4G23660 or G-14898 | -
_RXN_9230_Meis | All trans Decaprenyl diphosphate + 4-Hydroxybenzoate -> 3-Decaprenyl-4-hydroxybenzoate + Diphosphate | cytosol | - | HS10617 or G-55025 or HS04454 | -
_4OHBENZOATE_OCTAPRENYLTRANSFER_RXN_Meis | All-trans-Octaprenyl diphosphate + 4-Hydroxybenzoate -> 3-Octaprenyl-4-hydroxybenzoate + Diphosphate | cytosol | - | EG11370 | -
_RXN0_6710_Meis | 5-phosphonato-alpha-D-ribose cyclic-1,2-phosphate + H2O -> PROTON cy + 1,5-di-O-phosphonato-alpha-D-ribofuranose | cytosol | - | G-44622 or EG10725 | -
_ACYLCOASYN_RXN_Meis | 2,3,4-saturated fatty acid(1-) + CoA + ATP <-> 2,3,4-saturated fatty acyl CoA(4-) + Diphosphate + AMP | cytosol | - | AT3G05970 or AT5G27600 or HS07766 or HS06695 or HS05377 or HS02532 or HS00935 or HS01349 or HS15193 or HS04703 or YER015W or EG12357 or EG11530 | -
_ENOYL_COA_DELTA_ISOM_RXN_Meis | cis-3-Enoyl-CoA <-> 2,3-trans-enoyl CoA | cytosol | - | G-9338 or YLR284C or HS03615 or G1G01-2277 or G7212 or EG10279 | -
_FPPSYN_RXN_Meis | Geranyl diphosphate + Isopentenyl diphosphate -> Farnesyl diphosphate + Diphosphate | cytosol | - | YJL167W or AT4G17190 or G-9077 or G-9269 or AT5G47770 or GGPS1-C or SGN-U313326 or HS07859 or HS08528 or G-11193 or G185E-7675 or G-44224 or G-44303 or EG10508 | -
_RXN_8992_Meis | 5 Isopentenyl diphosphate + Farnesyl diphosphate -> All-trans-Octaprenyl diphosphate + 5 Diphosphate | cytosol | - | EG10017 | -
_RXN_8999_Meis | 8 Isopentenyl diphosphate + Farnesyl diphosphate -> 8 Diphosphate + Di trans poly cis Undecaprenyl diphosphate | cytosol | - | G6092 | -
_UNDECAPRENYL_DIPHOSPHATASE_RXN_Meis | Di trans poly cis Undecaprenyl diphosphate + H2O -> PROTON cy + (2Z,6Z,10Z,14Z,18Z,22Z,26Z,30Z,34E,38E)-3,7,11,15,19,23,27,31,35,39,43-undecamethyltetratetraconta-2,6,10,14,18,22,26,30,34,38,42-undecaen-1-yl phosphate + Phosphate | cytosol | - | EG11665 or EG10705 or G6439 | -
_FARNESYLTRANSTRANSFERASE_RXN_Meis | Farnesyl diphosphate + Isopentenyl diphosphate -> Geranylgeranyl diphosphate + Diphosphate | cytosol | - | AT4G36810 or AT2G23800 or AT3G14550 or AT2G18640 or AT1G49530 or G-9077 or GGPS1-C or YPL069C or G-11193 or HS07859 or G-11385 or G-11337 or G-12457 or G-17754 or G-27103 or G-27190 or G-44223 or G-44224 or G-44303 | -
_ACETOACETYL_COA_HYDROLASE_RXN_Meis | H2O + Acetoacetyl-CoA -> PROTON cy + Acetoacetate + CoA | cytosol | - | G-105 or G-106 | -
_43114_RXN_Meis | 3'-phosphoadenosine 5'-{3-[(3R)-4-{[3-({2-[(L-3-aminobutanoyl)sulfanyl]ethyl}amino)-3-oxopropyl]amino}-3-hydroxy-2,2-dimethyl-4-oxobutyl] dihydrogen diphosphate} -> Ammonia + Crotonoyl-CoA | cytosol | - | G-10296 | -
_LYSINE__TRNA_LIGASE_RXN_Meis | L-Lysine + TRNA(Lys) + ATP <-> L-Lysine-tRNA (Lys) + Diphosphate + AMP | cytosol | - | EG10553 or EG10552 | -
_XANTHOSINEPHOSPHORY_RXN_Meis | Xanthosine + Phosphate <-> Xanthine + Alpha-D-Ribose 1-phosphate | cytosol | - | HS02151 or G85 or EG12159 | -
_PPENTOMUT_RXN_Meis | Alpha-D-Ribose 1-phosphate <-> D-Ribose 5-phosphate | cytosol | - | HS09924 or EG10220 | -
_RXN0_1402_Meis | Alpha-D-Ribose 1-phosphate + ATP -> ADP + 1,5-di-O-phosphonato-alpha-D-ribofuranose + PROTON cy | cytosol | - | - | -
_1_ACYLGLYCEROL_3_P_ACYLTRANSFER_RXN_Meis | Acyl-[acyl-carrier protein] + 1 Acyl sn glycerol 3 phosphate -> a 1,2-diacyl-sn-glycerol 3-phosphate + Acyl carrier protein | cytosol | - | G-10763 or AT4G30580 or YDL052C or EG11377 | -
_RXN_10462_Meis | Acyl-[acyl-carrier protein] + Glycerol 3-phosphate -> 1 Acyl sn glycerol 3 phosphate + Acyl carrier protein | cytosol | - | AT1G32200 or HS04350 or EG10740 | -
_MALIC_NADP_RXN_Meis | L-Malate + NADP+ -> Pyruvate + CO2 + NADPH | cytosol | - | G7293 or me1 | -
_MALATE__COA_LIGASE_RXN_Meis | L-Malate + CoA + ATP <-> Phosphate + (3S)-3-Carboxy-3-hydroxypropanoyl-CoA + ADP | cytosol | - | G-3284 or G-3285 | -
_RXN1_42_Meis | (3R)-3-Hydroxybutanoyl-CoA <-> CoA + PHB | cytosol | - | G-9970 or G6751 | -
_31175_RXN_Meis | PHB + H2O -> (R)-3-Hydroxybutanoate | cytosol | - | G-12287 | -
_3_HYDROXYBUTYRATE_DEHYDROGENASE_RXN_Meis | (R)-3-Hydroxybutanoate + NAD+ -> Acetoacetate + NADH + PROTON cy | cytosol | - | HS08987 or HS08579 | -
_RXN0_5114_Meis | O-Phospho-L-serine + H2O -> L-Serine + Phosphate | cytosol | - | AT1G18640 or HS07370 or EG10727 or EG11934 or EG10945 | -
_SERINE__TRNA_LIGASE_RXN_Meis | TRNA(Ser) + L-Serine + ATP <-> L-Seryl-tRNA(Ser) + Diphosphate + AMP | cytosol | - | G-11404 or EG10947 | -
_RXN_961_Meis | D-Ribulose 1,5-bisphosphate + O2 -> 2-Phosphoglycolate + 3-Phospho-D-glycerate + 2 PROTON cy | cytosol | - | AT5G38430 or AT1G67090 or AT5G38410 or ATCG00490 or AT5G38420 or G-526 or G-527 | -
_GPH_RXN_Meis | 2-Phosphoglycolate + H2O -> Glycolate + Phosphate | cytosol | - | AT5G47760 or AT5G36790 or AT5G36700 or EG10727 or EG11871 | -
_RXN_969_Meis | Glycolate + O2 -> Glyoxylate + Hydrogen peroxide | cytosol | - | AT3G14420 | -
_ARGININE__TRNA_LIGASE_RXN_Meis | TRNA(Arg) + L-Arginine + ATP <-> L-Arginyl-tRNA(Arg) + Diphosphate + AMP | cytosol | - | EG10071 | -
_ISOLEUCINE__TRNA_LIGASE_RXN_Meis | TRNA(Ile) + L-Isoleucine + ATP <-> L-Isoleucyl-tRNA(Ile) + Diphosphate + AMP | cytosol | - | EG10492 | -
_HISTIDPHOS_RXN_Meis | L-Histidinol phosphate + H2O -> L-Histidinol + Phosphate | cytosol | - | G-10904 or AT4G39120 or G18NG-10362 or EG10727 or EG10445 | -
_SUCCDIAMINOPIMDESUCC_RXN_Meis | H2O + N-Succinyl-LL-2,6-diaminoheptanedioate -> LL-2,6-Diaminoheptanedioate + Succinate | cytosol | - | G-4921 or EG10208 | -
_AIRCARBOXY_RXN_Meis | 5-Aminoimidazole ribonucleotide + CO2 -> 5-amino-1-(5-phospho-D-ribosyl)imidazole-4-carboxylate + 2 PROTON cy | cytosol | - | YOR128C or HS05155 | -
_GLUCONOLACT_RXN_Meis | D Glucono 1 5 lactone + H2O -> PROTON cy + D-Gluconate | cytosol | - | G-10110 | -
_RXN_5822_Meis | NADP+ + H2O -> NAD+ + Phosphate | cytosol | - | G-6361 or EG10727 | -
_NADPYROPHOSPHAT_RXN_Meis | NAD+ + H2O -> AMP + NMN + 2 PROTON cy | cytosol | - | YGL067W or G-6321 or G-6341 | -
_RXN_5841_Meis | NMN + H2O <-> N Ribosylnicotinamide + Phosphate | cytosol | - | G-6321 or G-6361 or HS05981 | -
_RIBOSYLNICOTINAMIDE_KINASE_RXN_Meis | N Ribosylnicotinamide + ATP -> PROTON cy + NMN + ADP | cytosol | - | G-6302 or G3O-4113 or EG11335 | -
_NMNNUCLEOSID_RXN_Meis | NMN + H2O -> D-Ribose 5-phosphate + Nicotinamide + PROTON cy | cytosol | - | - | -
_NICOTINAMID_RXN_Meis | Nicotinamide + H2O -> Ammonia + Nicotinate | cytosol | - | YGL037C or G-11947 or EG11135 | -
_GDPKIN_RXN_Meis | GDP + ATP <-> GTP + ADP | cytosol | - | HS04463 or HS00300 or AT4G09320 or YKL067W or EG10650 or EG10032 | -
_GDPPYPHOSKIN_RXN_Meis | ATP + GDP -> AMP + Guanosine 3',5'-bis(diphosphate) + PROTON cy | cytosol | - | EG10966 or EG10835 | -
_RXN_9555_Meis | Cis-octadec-11-enoyl-[acyl-carrier protein] (n-C18:1) + H2O <-> (11Z)-octadec-11-enoate + Acyl carrier protein + PROTON pe | periplasm | - | EG11542 | -
_RXN_12130_Meis | 2 a reduced c-type cytochrome + Nitrous oxide + 2 PROTON pe -> 2 Cytochromes-C-Oxidized + Nitrogen + H2O | periplasm | - | G-255 or G-80455 | -
_NITRIC_OXIDE_REDUCTASE_RXN_Meis | 2 a reduced c-type cytochrome + 2 Nitric oxide + 2 PROTON pe -> 2 Cytochromes-C-Oxidized + Nitrous oxide + H2O | periplasm | - | G-15280 or G-15279 or G-15277 or G-15276 or G-15264 or G-15263 or G-15261 or G-15266 or G-15267 or G-253 or G-254 | -
_NITRITE_REDUCTASE_CYTOCHROME_RXN_Meis | a reduced c-type cytochrome + Nitrite + 2 PROTON pe -> Cytochromes-C-Oxidized + Nitric oxide + H2O | periplasm | - | G-10242 or G-11739 or G-15265 or G-15278 or G-15395 or G-80456 | - Closed in the default model.
_RXN_16691_Meis | CPD-17969 <-> CPD-18809 + PROTON pe + Di trans poly cis Undecaprenyl diphosphate | periplasm | - | - | -
_RXN_16687_Meis | CPD-17926 <-> CPD-17986 + Di trans poly cis Undecaprenyl diphosphate + PROTON pe | periplasm | - | - | -
_RXN_16690_Meis | CPD-17947 <-> CPD-17988 + Di trans poly cis Undecaprenyl diphosphate + PROTON pe | periplasm | - | - | -
_RXN_16689_Meis | CPD-17932 <-> CPD0-2579 + Di trans poly cis Undecaprenyl diphosphate + PROTON pe | periplasm | - | - | -
_RXN_16688_Meis | CPD-17968 <-> CPD-17987 + Di trans poly cis Undecaprenyl diphosphate + PROTON pe | periplasm | - | - | -
_RXN_16685_Meis | CPD-17927 <-> CPD-17985 + Di trans poly cis Undecaprenyl diphosphate + PROTON pe | periplasm | - | - | -
_RXN_15838_Meis | Nitrite + 2 PROTON pe + a reduced c-type cytochrome -> Nitric oxide + Cytochromes-C-Oxidized + H2O | periplasm | - | G-250 | - Closed in the default model.
_GTP_CYCLOHYDRO_I_RXN_Meis | GTP + H2O -> PROTON cy + Formate + (2R,3S)-3-(2-amino-4-oxo-3,4,7,8-tetrahydropteridin-6-yl)-2,3-dihydroxypropyl tetrahydrogen triphosphate | cytosol | - | G-6781 or AT3G07270 or HS05586 or BSU22780 or G-17940 or EG11375 | -
_H2NEOPTERINP3PYROPHOSPHOHYDRO_RXN_Meis | (2R,3S)-3-(2-amino-4-oxo-3,4,7,8-tetrahydropteridin-6-yl)-2,3-dihydroxypropyl tetrahydrogen triphosphate + H2O -> PROTON cy + Dihydroneopterin monophosphate + Diphosphate | cytosol | - | G-10191 or AT1G68760 or EG11138 | -
_DIHYDRONEOPTERIN_MONO_P_DEPHOS_RXN_Meis | Dihydroneopterin monophosphate + H2O -> Dihydroneopterin + Phosphate | cytosol | - | - | -
_H2NEOPTERINALDOL_RXN_Meis | Dihydroneopterin -> Glycolaldehyde + 6-hydroxymethyl dihydropterin | cytosol | - | G-6762 or AT3G11750 or G-15928 or G-34501 or EG11673 | -
_ALDOSE1EPIM_RXN_Meis | Beta D-Galactose <-> D-Galactose | cytosol | - | G-4582 or G-4661 or HS07125 or EG11698 | -
_GALACTOKIN_RXN_Meis | D-Galactose + ATP -> PROTON cy + Alpha-D-Galactose 1-phosphate + ADP | cytosol | - | G-182 or AT3G06580 or G-12066 or HS03112 or EG10363 | -
_RXN_12171_Meis | Phosphate + Linear maltodextrin -> 1-O-phosphono-alpha-D-glucopyranose | cytosol | - | G-12579 | -
_RXN_12190_Meis | starch + H2O <-> Linear maltodextrin + Maltose + D-Glucose | extracellular | - | G-12577 | -
_PROPANEDIOL_DEHYDRATASE_RXN_Meis | (S)-Propane-1,2-diol -> Propanal + H2O | cytosol | - | G-80415 or STM2040 or STM2041 or STM2042 | -
_RXN_12736_Meis | Propanal + CoA + NAD+ -> Propanoyl-CoA + NADH + PROTON cy | cytosol | - | G-14733 or G-14749 or G185E-7812 or STM2051 | -
_RXN_13614_Meis | 1-nonanecarboxylate + ATP + CoA -> Decanoyl CoA + AMP + Diphosphate | cytosol | - | G-15306 or G-15307 | -
_DEOXYCYTIDINE_KINASE_RXN_Meis | Deoxycytidine + ATP -> DCMP + ADP | cytosol | - | HS08100 or BSU00140 or AT1G72040 | -
_RXN_7913_Meis | ATP + DCMP -> ADP + DCDP | cytosol | - | HS08663 or AT5G26667 or G-180 or EG11265 | -
_ADENYL_KIN_RXN_Meis | AMP + ATP -> 2 ADP | cytosol | - | HS07943 or YDR226W or AT5G60340 or EG10032 | -
_GTP_CYCLOHYDRO_II_RXN_Meis | GTP + 3 H2O -> 2,5-Diamino-6-(ribosylamino)-4-(3H)-pyrimidinone 5'-phosphate + Formate + Diphosphate + 2 PROTON cy | cytosol | - | YBL033C or AT5G64300 or G-34500 or G-58286 or EG11331 | -
_RXN_15730_Meis | 2,5-Diamino-6-(ribosylamino)-4-(3H)-pyrimidinone 5'-phosphate -> Dihydroneopterin monophosphate + H2O | cytosol | - | G-34499 | -
_RXN0_5225_Meis | N-(N-acetyl-4-O-(2-(acetylamino)-2-deoxy-beta-D-glucopyranosyl)-1,6-anhydro-beta-muramoyl)-L-alanyl-D-gamma-glutamyl-(6R)-6-carboxy-L-lysyl-D-alanine + H2O <-> N-Acetyl-D-glucosamine(anhydrous)N-Acetylmuramic acid + CPD0-1082 | cytosol | - | G-55111 or G6452 or EG10041 | -
_RXN0_5226_Meis | N-Acetyl-D-glucosamine(anhydrous)N-Acetylmuramic acid + H2O <-> 2-Acetamido-2-deoxy-D-glucose + (2R)-2-{[(1R,2S,3R,4R,5R)-4-(acetylamino)-2-hydroxy-6,8-dioxabicyclo[3.2.1]oct-3-yl]oxy}propanoic acid | cytosol | - | G-55108 or G6567 | -
_RXN0_6485_Meis | H2O -> CPD0-2350 + CPD0-2352 | cytosol | - | EG10859 | -
_RXN0_6481_Meis | CPD0-2352 + Phosphate -> CPD0-2354 + Ribonucleoside diphosphate | cytosol | - | - | -
_RXN0_6483_Meis | CPD0-2352 <-> CPD0-2354 + ribonucleoside 5'-monophosphate | cytosol | - | EG11547 or EG10858 | -
_RXN0_6480_Meis | CPD0-2354 + H2O -> an uncharged tRNA + a tRNA fragment | cytosol | - | EG10862 or EG30069 | -
_31265_RXN_Meis | CPD0-2352 + H2O -> CPD0-2353 + a tRNA fragment | cytosol | - | EG10862 or EG30069 | -
_RXN0_6484_Meis | CPD0-2353 -> an uncharged tRNA + a nucleoside 5'-monophosphate | cytosol | - | EG11547 or EG10858 | -
_RXN0_6479_Meis | CPD0-2351 + H2O <-> CPD0-2352 + a nucleoside 5'-monophosphate | cytosol | - | EG11620 or EG10743 | -
_RXN0_6482_Meis | CPD0-2353 + Phosphate -> an uncharged tRNA + Ribonucleoside diphosphate | cytosol | - | - | -
_RXN0_6478_Meis | H2O -> CPD0-2350 + CPD0-2351 | cytosol | - | EG10859 | -
_RXN0_4222_Meis | CPD0-2351 + H2O -> CPD0-2354 + ribonucleoside 5'-monophosphate | cytosol | - | G7175 | -
_RXN0_6732_Meis | PHOSPHONOMETHYL GROUP + ATP -> UXNHAIRVTPGNPL-KVTDHHQDSA-J + Adenine | cytosol | - | EG10718 or EG10716 or EG10717 or EG10721 | -
_RXN0_6733_Meis | UXNHAIRVTPGNPL-KVTDHHQDSA-J + H2O -> 1-O-(methylphosphinato)-5-O-phosphonato-alpha-D-ribofuranose + Diphosphate + PROTON cy | cytosol | - | EG10722 | -
_RXN_16649_Meis | CPD-17927 + H2O <-> CPD-17926 + D-Alanine | periplasm | - | EG10203 or EG10201 or EG11893 or EG12867 or EG10202 or EG10748 or EG10605 or G7265 | -
_RXN_16665_Meis | CPD-17926 + Glycine <-> CPD-17969 + D-Alanine | periplasm | - | EG11253 | -
_RXN_16664_Meis | CPD-17926 + H2O <-> CPD-17968 + D-Alanine | periplasm | - | EG11253 | -
_RXN_16660_Meis | CPD-17926 + CPD-17931 <-> CPD-17947 + D-Alanine | periplasm | - | EG11253 or G6904 | -
_RXN_16659_Meis | CPD-17927 + CPD-17931 <-> CPD-17932 + D-Alanine | periplasm | - | EG10748 or EG10605 or EG10341 or EG10606 | -
_RXNMETA_12672_Meis | 3'-phosphoadenosine 5'-{3-[(3R)-4-({3-[(2-{[3,8-dioxooct-5-enoyl]sulfanyl}ethyl)amino]-3-oxopropyl}amino)-3-hydroxy-2,2-dimethyl-4-oxobutyl] dihydrogen diphosphate} + NADP+ + H2O -> 3-oxo-5,6-dehydrosuberyl-CoA + NADPH + 2 PROTON cy | cytosol | - | G6708 | -
_RXNMETA_12671_Meis | 3'-phosphoadenosine 5'-{3-[(3R)-4-({3-[(2-{[3,8-dioxooct-5-enoyl]sulfanyl}ethyl)amino]-3-oxopropyl}amino)-3-hydroxy-2,2-dimethyl-4-oxobutyl] dihydrogen diphosphate} -> 2-oxepin-2(3H)-ylideneacetyl-CoA + H2O | cytosol | - | G6708 | -
_RXN1G_1151_Meis | 2 CPD1G-1353 <-> CPD1G-854 + (Glc)2 | periplasm | - | G185E-8100 or G185E-6081 or G185E-4246 | -
_RXN1G_1150_Meis | 2 CPD1G-1346 <-> CPD1G-853 + (Glc)2 | periplasm | - | G185E-8100 or G185E-6081 or G185E-4246 | -
_RXN1G_1149_Meis | 2 CPD1G-1345 <-> CPD1G-852 + (Glc)2 | periplasm | - | G185E-8100 or G185E-6081 or G185E-4246 | -
_AMP_DEPHOSPHORYLATION_RXN_Meis | AMP + H2O -> Adenosine + Phosphate | cytosol | - | HS04074 or HS05981 or EG10727 | -
_TYROSINE__TRNA_LIGASE_RXN_Meis | TRNA(Tyr) + L-Tyrosine + ATP <-> L-Tyrosyl-tRNA(Tyr) + Diphosphate + AMP | cytosol | - | EG11043 | -
_LEUCINE__TRNA_LIGASE_RXN_Meis | TRNA(Leu) + L-Leucine + ATP <-> L-Leucyl-tRNA(Leu) + Diphosphate + AMP | cytosol | - | EG10532 | -
_GENTISATE_12_DIOXYGENASE_RXN_Meis | 2,5-dihydroxybenzoate + O2 -> (2Z)-4,6-dioxohept-2-enedioate + PROTON cy | cytosol | - | G-55119 or G-11272 or G-12238 or G-18033 or G-18034 | -
_MALEYLPYRUVATE_ISOMERASE_RXN_Meis | (2Z)-4,6-dioxohept-2-enedioate <-> 3-Fumarylpyruvate | cytosol | - | G-11273 or G18NG-12642 | -
_RXN_10445_Meis | 3-Fumarylpyruvate + H2O -> PROTON cy + Fumarate + Pyruvate | cytosol | - | G-11274 or G-15154 | -
_AMINEPHEN_RXN_Meis | Phenethylamine + O2 + H2O -> Phenylacetaldehyde + Ammonia + Hydrogen peroxide | cytosol | - | G-10406 or EG13139 | -
_PHENDEHYD_RXN_Meis | Phenylacetaldehyde + H2O + NAD+ -> Phenylacetic acid + NADH + 2 PROTON cy | cytosol | - | G-11841 or G-38 or G-12088 or G-14769 or HS01061 or G7961 | -
_RXN_10819_Meis | Phenylacetic acid + ATP + CoA <-> Phenylacetyl-CoA + AMP + Diphosphate | cytosol | - | G-9384 or G-44233 | -
_OHMETPYRKIN_RXN_Meis | ATP + 4-Amino-5-hydroxymethyl-2-methylpyrimidine -> PROTON cy + ADP + 4-Amino-2-methyl-5-phosphomethylpyrimidine | cytosol | - | AT1G22940 or BSU11710 or G3O-33466 or G3O-34143 or G7259 or G7135 | -
_UDPKIN_RXN_Meis | UDP + ATP <-> UTP + ADP | cytosol | - | HS04463 or HS00300 or AT4G09320 or YKL067W or EG10650 or EG10032 | -
_CYTIKIN_RXN_Meis | Cytidine + ATP -> CMP + ADP + PROTON cy | cytosol | - | HS05429 or HS07003 or YNR012W or G-44363 or EG11701 | -
_PYRIDOXKIN_RXN_Meis | Pyridoxal + ATP -> Pyridoxal 5'-phosphate + PROTON cy + ADP | cytosol | - | G-15543 or G-15544 or G3O-10 or HS08466 or G6879 or G7259 | -
_PNKIN_RXN_Meis | ATP + Pyridoxine -> PROTON cy + ADP + Pyridoxine 5'-phosphate | cytosol | - | G3O-10 or HS08466 or G7259 | -
_35217_RXN_Meis | 5-Hydroxyisourate + H2O -> 5-Hydroxy-2-oxo-4-ureido-2,5-dihydro-1H-imidazole-5-carboxylate + PROTON cy | cytosol | - | G-10283 or AT5G58220 or G-17773 or G7058 | -
_DM_ATP_cy_Meis | ATP + H2O -> ADP + Phosphate + PROTON cy | cytosol | - | - | -
_ou_CH4 | Methane (_CH4_ou) -> Methane (_CH4_ex) | extracellular | - | - | -
_ou_METOH | Methanol (_METOH_ou) <-> Methanol (_METOH_ex) | extracellular | - | - | -
_ou_O2 | O2 (_OXYGEN_MOLECULE_ou) -> O2 (_OXYGEN_MOLECULE_ex) | extracellular | - | - | -
_ou_NO3 | Nitrate (_NITRATE_ou) -> Nitrate (_NITRATE_ex) | extracellular | - | - | -
_ou_Pi | Phosphate (_Pi_ou) -> Phosphate (_Pi_ex) | extracellular | - | - | -
_ou_FE_2 | Fe2+ (_FE_2_ou) -> Fe2+ (_FE_2_ex) | extracellular | - | - | -
_ou_NA_ | Sodium (_NA__ou) -> Sodium (_NA__ex) | extracellular | - | - | -
_ou_MG_2 | Magnesium (_MG_2_ou) -> Magnesium (_MG_2_ex) | extracellular | - | - | -
_ou_CO_2 | Co2+ (_CO_2_ou) -> Co2+ (_CO_2_ex) | extracellular | - | - | -
_ou_CL_ | Chloride (_CL__ou) -> Chloride (_CL__ex) | extracellular | - | - | -
_ou_SO4 | Sulfate (_SULFATE_ou) -> Sulfate (_SULFATE_ex) | extracellular | - | - | -
_RXN_17391_Meis | CPD-17989 -> N-(N-acetyl-4-O-(2-(acetylamino)-2-deoxy-beta-D-glucopyranosyl)-1,6-anhydro-beta-muramoyl)-L-alanyl-D-gamma-glutamyl-(6R)-6-carboxy-L-lysyl-D-alanine | periplasm | - | EG11373 or EG10950 or EG10246 or G7533 or G7410 or G7457 or G6622 | -
_HYDROXYMETHYLGLUTARYL_COA_LYASE_RXN_Meis | (3S)-3-hydroxy-3-methylglutaryl-CoA -> Acetoacetate + Acetyl-CoA | cytosol | - | G-9191 or HS04116 or G-12374 | -
_METHYLGLUTACONYL_COA_HYDRATASE_RXN_Meis | H2O + 3-Methylglutaconyl-CoA <-> (3S)-3-hydroxy-3-methylglutaryl-CoA | cytosol | - | HS07490 or G-12377 or G-43710 | -
_UDPACYLGLCNACDEACETYL_RXN_Meis | UDP-3-O-(3-hydroxytetradecanoyl)-N-acetylglucosamine + H2O -> UDP-3-O-[(3R)-3-hydroxytetradecanoyl]-alpha-D-glucosamine + Acetate | cytosol | - | EG10265 | -
_LIPIDXSYNTHESIS_RXN_Meis | H2O + UDP-2,3-bis(3-hydroxytetradecanoyl)glucosamine -> 2 PROTON cy + 2,3-Bis(3-hydroxytetradecanoyl)-beta-D-glucosaminyl 1-phosphate + UMP | cytosol | - | G-55034 or G-55035 or EG12666 | -
_XMPXAN_RXN_Meis | (9-D-Ribosylxanthine)-5'-phosphate + H2O -> Xanthosine + Phosphate | cytosol | - | HS01216 or HS05981 | -
_RXN_16380_Meis | Octadecanoate (n-C18:0) + CoA + ATP <-> Stearoyl-CoA (n-C18:0CoA) + AMP + Diphosphate | cytosol | - | - | -
_BM_FAME_Meis | 1.5e-06 Octadecanoate (n-C18:0) -> FAME | cytosol | - | - | -